A KEGG organism pathway
Organism: Bacillus thuringiensis serovar chinensis CT-43 (Prokaryotes > Bacteria > Bacilli > Bacillus)
The steps and any description are KEGG's general ones. This genome's genes are matched to them by orthology.

## Genes
- CT43_CH5229: undecaprenyl-phosphate alpha-N-acetylglucosaminephosphotransferase [K02851; EC 2.7.8.33, 2.7.8.35]

The pathway described above: O-Antigen repeat unit biosynthesis - Bacillus thuringiensis serovar chinensis CT-43
KEGG pathway btc00542
Class: Metabolism > Glycan biosynthesis and metabolism

O-antigen is a repetitive glycan polymer synthesized as the most variable part in the lipopolysaccharide (LPS) biosynthesis (map00541). Structural diversity of O-antigen repeat units results from genetic diversity as summarized here for completely sequenced Escherichia coli genomes, many of which are for pathogenic strains.
